Model Exported from COBRA Toolbox (emilpaulitz/PCM): Water-water cycle (part 16 of 206)
Organism: an organism or community that the file does not name
4779 reactions and 70 genes.

379. photosystem II (PSII_h_EXP_128), EC 1.10.3.9
   2 H2O, water [chloroplast] + 4 H+, proton [chloroplast] + 4 Photon [chloroplast] + 2 Plastoquinone-9 [chloroplast] + 0.00847227 prot_G00024 [chloroplast] + 0.00585607 prot_G00137 [chloroplast] + 0.00852701 prot_G00232 [chloroplast] + 0.0043989 prot_G00284 [chloroplast] + 0.00411388 prot_G00503 [chloroplast] + 0.00354605 prot_G00579 [chloroplast] + 0.00334461 prot_G00816 [chloroplast] + 0.00721216 prot_G01079 [chloroplast] + 0.0106338 prot_G01365 [chloroplast] + 0.0033811 prot_G01568 [chloroplast] + 0.0170967 prot_G01673 [chloroplast] + 0.0266649 prot_G01696 [chloroplast] + 0.0118793 prot_G01761 [chloroplast] + 0.0144323 prot_P56761 [chloroplast] + 0.00342562 prot_P56779 [chloroplast] + 0.00150243 prot_P56781 [chloroplast] + 0.0025454 prot_P56782 [chloroplast] + 0.00239724 prot_P56790 [chloroplast] + 0.00163125 prot_P60129 [chloroplast] + 0.00139477 prot_P61839 [chloroplast] + 0.00161446 prot_P62095 [chloroplast] + 0.00152104 prot_P62100 [chloroplast] + 0.00138054 prot_P62109 [chloroplast] + 0.00172321 prot_P62113 [chloroplast] -> O2, oxygen [chloroplast] + 4 H+, proton [thylakoidLumen] + 2 Plastoquinol-9 [chloroplast]
   Genes: ATTanz_1_CG10590 and ATTanz_1_CG10940 and ATTanz_1_CG11250 and ATTanz_1_CG12230 and ATTanz_1_1G15490 and ATTanz_1_1G42390 and ATTanz_1_1G59910 and ATTanz_1_1G70640 and ATTanz_1_2G14190 and ATTanz_1_2G29960 and ATTanz_1_3G30260 and ATTanz_1_4G28350 and ATTanz_1_5G66040 and AtCg00070 and AtCg00080 and AtCg00220 and AtCg00270 and AtCg00300 and AtCg00550 and AtCg00560 and AtCg00570 and AtCg00580 and AtCg00690 and AtCg00700

380. photosystem II (PSII_h_EXP_1280), EC 1.10.3.9
   2 H2O, water [chloroplast] + 4 H+, proton [chloroplast] + 4 Photon [chloroplast] + 2 Plastoquinone-9 [chloroplast] + 0.00847227 prot_G00024 [chloroplast] + 0.00585607 prot_G00137 [chloroplast] + 0.00852701 prot_G00232 [chloroplast] + 0.0043989 prot_G00284 [chloroplast] + 0.00411388 prot_G00503 [chloroplast] + 0.00354605 prot_G00579 [chloroplast] + 0.00334461 prot_G00816 [chloroplast] + 0.00747528 prot_G01199 [chloroplast] + 0.0106338 prot_G01365 [chloroplast] + 0.0033811 prot_G01636 [chloroplast] + 0.0170967 prot_G01673 [chloroplast] + 0.0266649 prot_G01696 [chloroplast] + 0.0118793 prot_G01761 [chloroplast] + 0.0144323 prot_P56761 [chloroplast] + 0.00342562 prot_P56779 [chloroplast] + 0.00150243 prot_P56781 [chloroplast] + 0.0025454 prot_P56782 [chloroplast] + 0.00239724 prot_P56790 [chloroplast] + 0.00163125 prot_P60129 [chloroplast] + 0.00139477 prot_P61839 [chloroplast] + 0.00161446 prot_P62095 [chloroplast] + 0.00152104 prot_P62100 [chloroplast] + 0.00138054 prot_P62109 [chloroplast] + 0.00172321 prot_P62113 [chloroplast] -> O2, oxygen [chloroplast] + 4 H+, proton [thylakoidLumen] + 2 Plastoquinol-9 [chloroplast]
   Genes: ATTanz_1_CG10590 and ATTanz_1_CG11040 and ATTanz_1_CG11250 and ATTanz_1_CG12230 and ATTanz_1_1G15490 and ATTanz_1_1G42390 and ATTanz_1_1G59910 and ATTanz_1_1G70640 and ATTanz_1_2G14190 and ATTanz_1_2G29960 and ATTanz_1_3G30260 and ATTanz_1_4G14150 and ATTanz_1_5G66040 and AtCg00070 and AtCg00080 and AtCg00220 and AtCg00270 and AtCg00300 and AtCg00550 and AtCg00560 and AtCg00570 and AtCg00580 and AtCg00690 and AtCg00700

381. photosystem II (PSII_h_EXP_1281), EC 1.10.3.9
   2 H2O, water [chloroplast] + 4 H+, proton [chloroplast] + 4 Photon [chloroplast] + 2 Plastoquinone-9 [chloroplast] + 0.00847227 prot_G00024 [chloroplast] + 0.00585607 prot_G00137 [chloroplast] + 0.00852701 prot_G00232 [chloroplast] + 0.0043989 prot_G00284 [chloroplast] + 0.00411388 prot_G00503 [chloroplast] + 0.00354605 prot_G00579 [chloroplast] + 0.00334461 prot_G00816 [chloroplast] + 0.00747528 prot_G01199 [chloroplast] + 0.0106338 prot_G01365 [chloroplast] + 0.0170967 prot_G01601 [chloroplast] + 0.0033811 prot_G01664 [chloroplast] + 0.0266649 prot_G01696 [chloroplast] + 0.0118793 prot_G01761 [chloroplast] + 0.0144323 prot_P56761 [chloroplast] + 0.00342562 prot_P56779 [chloroplast] + 0.00150243 prot_P56781 [chloroplast] + 0.0025454 prot_P56782 [chloroplast] + 0.00239724 prot_P56790 [chloroplast] + 0.00163125 prot_P60129 [chloroplast] + 0.00139477 prot_P61839 [chloroplast] + 0.00161446 prot_P62095 [chloroplast] + 0.00152104 prot_P62100 [chloroplast] + 0.00138054 prot_P62109 [chloroplast] + 0.00172321 prot_P62113 [chloroplast] -> O2, oxygen [chloroplast] + 4 H+, proton [thylakoidLumen] + 2 Plastoquinol-9 [chloroplast]
   Genes: ATTanz_1_CG10590 and ATTanz_1_CG11030 and ATTanz_1_CG11260 and ATTanz_1_CG12230 and ATTanz_1_1G15490 and ATTanz_1_1G42390 and ATTanz_1_1G59910 and ATTanz_1_1G70640 and ATTanz_1_2G14190 and ATTanz_1_2G29960 and ATTanz_1_3G30260 and ATTanz_1_4G14150 and ATTanz_1_5G66040 and AtCg00070 and AtCg00080 and AtCg00220 and AtCg00270 and AtCg00300 and AtCg00550 and AtCg00560 and AtCg00570 and AtCg00580 and AtCg00690 and AtCg00700

382. photosystem II (PSII_h_EXP_1282), EC 1.10.3.9
   2 H2O, water [chloroplast] + 4 H+, proton [chloroplast] + 4 Photon [chloroplast] + 2 Plastoquinone-9 [chloroplast] + 0.00847227 prot_G00024 [chloroplast] + 0.00585607 prot_G00137 [chloroplast] + 0.00852701 prot_G00232 [chloroplast] + 0.0043989 prot_G00284 [chloroplast] + 0.00411388 prot_G00503 [chloroplast] + 0.00354605 prot_G00579 [chloroplast] + 0.00334461 prot_G00816 [chloroplast] + 0.00747528 prot_G01199 [chloroplast] + 0.0106338 prot_G01365 [chloroplast] + 0.0033811 prot_G01568 [chloroplast] + 0.0266649 prot_G01696 [chloroplast] + 0.0118793 prot_G01761 [chloroplast] + 0.0167511 prot_G01767 [chloroplast] + 0.0144323 prot_P56761 [chloroplast] + 0.00342562 prot_P56779 [chloroplast] + 0.00150243 prot_P56781 [chloroplast] + 0.0025454 prot_P56782 [chloroplast] + 0.00239724 prot_P56790 [chloroplast] + 0.00163125 prot_P60129 [chloroplast] + 0.00139477 prot_P61839 [chloroplast] + 0.00161446 prot_P62095 [chloroplast] + 0.00152104 prot_P62100 [chloroplast] + 0.00138054 prot_P62109 [chloroplast] + 0.00172321 prot_P62113 [chloroplast] -> O2, oxygen [chloroplast] + 4 H+, proton [thylakoidLumen] + 2 Plastoquinol-9 [chloroplast]
   Genes: ATTanz_1_CG10590 and ATTanz_1_CG10940 and ATTanz_1_CG11350 and ATTanz_1_CG12230 and ATTanz_1_1G15490 and ATTanz_1_1G42390 and ATTanz_1_1G59910 and ATTanz_1_1G70640 and ATTanz_1_2G14190 and ATTanz_1_2G29960 and ATTanz_1_3G30260 and ATTanz_1_4G14150 and ATTanz_1_5G66040 and AtCg00070 and AtCg00080 and AtCg00220 and AtCg00270 and AtCg00300 and AtCg00550 and AtCg00560 and AtCg00570 and AtCg00580 and AtCg00690 and AtCg00700

383. photosystem II (PSII_h_EXP_1283), EC 1.10.3.9
   2 H2O, water [chloroplast] + 4 H+, proton [chloroplast] + 4 Photon [chloroplast] + 2 Plastoquinone-9 [chloroplast] + 0.00847227 prot_G00024 [chloroplast] + 0.00585607 prot_G00137 [chloroplast] + 0.00852701 prot_G00232 [chloroplast] + 0.0043989 prot_G00284 [chloroplast] + 0.00411388 prot_G00503 [chloroplast] + 0.00354605 prot_G00579 [chloroplast] + 0.00334461 prot_G00816 [chloroplast] + 0.00747528 prot_G01199 [chloroplast] + 0.0106338 prot_G01365 [chloroplast] + 0.0170967 prot_G01639 [chloroplast] + 0.0266649 prot_G01696 [chloroplast] + 0.0118793 prot_G01761 [chloroplast] + 0.0033811 prot_G01765 [chloroplast] + 0.0144323 prot_P56761 [chloroplast] + 0.00342562 prot_P56779 [chloroplast] + 0.00150243 prot_P56781 [chloroplast] + 0.0025454 prot_P56782 [chloroplast] + 0.00239724 prot_P56790 [chloroplast] + 0.00163125 prot_P60129 [chloroplast] + 0.00139477 prot_P61839 [chloroplast] + 0.00161446 prot_P62095 [chloroplast] + 0.00152104 prot_P62100 [chloroplast] + 0.00138054 prot_P62109 [chloroplast] + 0.00172321 prot_P62113 [chloroplast] -> O2, oxygen [chloroplast] + 4 H+, proton [thylakoidLumen] + 2 Plastoquinol-9 [chloroplast]
   Genes: ATTanz_1_CG10590 and ATTanz_1_CG10930 and ATTanz_1_CG11360 and ATTanz_1_CG12230 and ATTanz_1_1G15490 and ATTanz_1_1G42390 and ATTanz_1_1G59910 and ATTanz_1_1G70640 and ATTanz_1_2G14190 and ATTanz_1_2G29960 and ATTanz_1_3G30260 and ATTanz_1_4G14150 and ATTanz_1_5G66040 and AtCg00070 and AtCg00080 and AtCg00220 and AtCg00270 and AtCg00300 and AtCg00550 and AtCg00560 and AtCg00570 and AtCg00580 and AtCg00690 and AtCg00700

384. photosystem II (PSII_h_EXP_1284), EC 1.10.3.9
   2 H2O, water [chloroplast] + 4 H+, proton [chloroplast] + 4 Photon [chloroplast] + 2 Plastoquinone-9 [chloroplast] + 0.00847227 prot_G00024 [chloroplast] + 0.00585607 prot_G00137 [chloroplast] + 0.00852701 prot_G00232 [chloroplast] + 0.0043989 prot_G00284 [chloroplast] + 0.00411388 prot_G00503 [chloroplast] + 0.00354605 prot_G00579 [chloroplast] + 0.00334461 prot_G00816 [chloroplast] + 0.00747528 prot_G01199 [chloroplast] + 0.0106338 prot_G01365 [chloroplast] + 0.0266649 prot_G01698 [chloroplast] + 0.0170967 prot_G01717 [chloroplast] + 0.0033811 prot_G01740 [chloroplast] + 0.0118793 prot_G01761 [chloroplast] + 0.0144323 prot_P56761 [chloroplast] + 0.00342562 prot_P56779 [chloroplast] + 0.00150243 prot_P56781 [chloroplast] + 0.0025454 prot_P56782 [chloroplast] + 0.00239724 prot_P56790 [chloroplast] + 0.00163125 prot_P60129 [chloroplast] + 0.00139477 prot_P61839 [chloroplast] + 0.00161446 prot_P62095 [chloroplast] + 0.00152104 prot_P62100 [chloroplast] + 0.00138054 prot_P62109 [chloroplast] + 0.00172321 prot_P62113 [chloroplast] -> O2, oxygen [chloroplast] + 4 H+, proton [thylakoidLumen] + 2 Plastoquinol-9 [chloroplast]
   Genes: ATTanz_1_CG10540 and ATTanz_1_CG11150 and ATTanz_1_CG11160 and ATTanz_1_CG12230 and ATTanz_1_1G15490 and ATTanz_1_1G42390 and ATTanz_1_1G59910 and ATTanz_1_1G70640 and ATTanz_1_2G14190 and ATTanz_1_2G29960 and ATTanz_1_3G30260 and ATTanz_1_4G14150 and ATTanz_1_5G66040 and AtCg00070 and AtCg00080 and AtCg00220 and AtCg00270 and AtCg00300 and AtCg00550 and AtCg00560 and AtCg00570 and AtCg00580 and AtCg00690 and AtCg00700

385. photosystem II (PSII_h_EXP_1285), EC 1.10.3.9
   2 H2O, water [chloroplast] + 4 H+, proton [chloroplast] + 4 Photon [chloroplast] + 2 Plastoquinone-9 [chloroplast] + 0.00847227 prot_G00024 [chloroplast] + 0.00585607 prot_G00137 [chloroplast] + 0.00852701 prot_G00232 [chloroplast] + 0.0043989 prot_G00284 [chloroplast] + 0.00411388 prot_G00503 [chloroplast] + 0.00354605 prot_G00579 [chloroplast] + 0.00334461 prot_G00816 [chloroplast] + 0.00747528 prot_G01199 [chloroplast] + 0.0106338 prot_G01365 [chloroplast] + 0.0162694 prot_G01576 [chloroplast] + 0.0033811 prot_G01684 [chloroplast] + 0.0266649 prot_G01698 [chloroplast] + 0.0118793 prot_G01761 [chloroplast] + 0.0144323 prot_P56761 [chloroplast] + 0.00342562 prot_P56779 [chloroplast] + 0.00150243 prot_P56781 [chloroplast] + 0.0025454 prot_P56782 [chloroplast] + 0.00239724 prot_P56790 [chloroplast] + 0.00163125 prot_P60129 [chloroplast] + 0.00139477 prot_P61839 [chloroplast] + 0.00161446 prot_P62095 [chloroplast] + 0.00152104 prot_P62100 [chloroplast] + 0.00138054 prot_P62109 [chloroplast] + 0.00172321 prot_P62113 [chloroplast] -> O2, oxygen [chloroplast] + 4 H+, proton [thylakoidLumen] + 2 Plastoquinol-9 [chloroplast]
   Genes: ATTanz_1_CG10540 and ATTanz_1_CG10730 and ATTanz_1_CG11570 and ATTanz_1_CG12230 and ATTanz_1_1G15490 and ATTanz_1_1G42390 and ATTanz_1_1G59910 and ATTanz_1_1G70640 and ATTanz_1_2G14190 and ATTanz_1_2G29960 and ATTanz_1_3G30260 and ATTanz_1_4G14150 and ATTanz_1_5G66040 and AtCg00070 and AtCg00080 and AtCg00220 and AtCg00270 and AtCg00300 and AtCg00550 and AtCg00560 and AtCg00570 and AtCg00580 and AtCg00690 and AtCg00700

386. photosystem II (PSII_h_EXP_1286), EC 1.10.3.9
   2 H2O, water [chloroplast] + 4 H+, proton [chloroplast] + 4 Photon [chloroplast] + 2 Plastoquinone-9 [chloroplast] + 0.00847227 prot_G00024 [chloroplast] + 0.00585607 prot_G00137 [chloroplast] + 0.00852701 prot_G00232 [chloroplast] + 0.0043989 prot_G00284 [chloroplast] + 0.00411388 prot_G00503 [chloroplast] + 0.00354605 prot_G00579 [chloroplast] + 0.00334461 prot_G00816 [chloroplast] + 0.00747528 prot_G01199 [chloroplast] + 0.0106338 prot_G01365 [chloroplast] + 0.0170967 prot_G01673 [chloroplast] + 0.0033811 prot_G01740 [chloroplast] + 0.0118793 prot_G01761 [chloroplast] + 0.014829 prot_G01779 [chloroplast] + 0.0144323 prot_P56761 [chloroplast] + 0.00342562 prot_P56779 [chloroplast] + 0.00150243 prot_P56781 [chloroplast] + 0.0025454 prot_P56782 [chloroplast] + 0.00239724 prot_P56790 [chloroplast] + 0.00163125 prot_P60129 [chloroplast] + 0.00139477 prot_P61839 [chloroplast] + 0.00161446 prot_P62095 [chloroplast] + 0.00152104 prot_P62100 [chloroplast] + 0.00138054 prot_P62109 [chloroplast] + 0.00172321 prot_P62113 [chloroplast] -> O2, oxygen [chloroplast] + 4 H+, proton [thylakoidLumen] + 2 Plastoquinol-9 [chloroplast]
   Genes: ATTanz_1_CG10430 and ATTanz_1_CG11160 and ATTanz_1_CG11250 and ATTanz_1_CG12230 and ATTanz_1_1G15490 and ATTanz_1_1G42390 and ATTanz_1_1G59910 and ATTanz_1_1G70640 and ATTanz_1_2G14190 and ATTanz_1_2G29960 and ATTanz_1_3G30260 and ATTanz_1_4G14150 and ATTanz_1_5G66040 and AtCg00070 and AtCg00080 and AtCg00220 and AtCg00270 and AtCg00300 and AtCg00550 and AtCg00560 and AtCg00570 and AtCg00580 and AtCg00690 and AtCg00700

387. photosystem II (PSII_h_EXP_1287), EC 1.10.3.9
   2 H2O, water [chloroplast] + 4 H+, proton [chloroplast] + 4 Photon [chloroplast] + 2 Plastoquinone-9 [chloroplast] + 0.00847227 prot_G00024 [chloroplast] + 0.00585607 prot_G00137 [chloroplast] + 0.00852701 prot_G00232 [chloroplast] + 0.0043989 prot_G00284 [chloroplast] + 0.00411388 prot_G00503 [chloroplast] + 0.00354605 prot_G00579 [chloroplast] + 0.00334461 prot_G00816 [chloroplast] + 0.00747528 prot_G01199 [chloroplast] + 0.0106338 prot_G01365 [chloroplast] + 0.0033811 prot_G01664 [chloroplast] + 0.0170967 prot_G01717 [chloroplast] + 0.0118793 prot_G01761 [chloroplast] + 0.014829 prot_G01779 [chloroplast] + 0.0144323 prot_P56761 [chloroplast] + 0.00342562 prot_P56779 [chloroplast] + 0.00150243 prot_P56781 [chloroplast] + 0.0025454 prot_P56782 [chloroplast] + 0.00239724 prot_P56790 [chloroplast] + 0.00163125 prot_P60129 [chloroplast] + 0.00139477 prot_P61839 [chloroplast] + 0.00161446 prot_P62095 [chloroplast] + 0.00152104 prot_P62100 [chloroplast] + 0.00138054 prot_P62109 [chloroplast] + 0.00172321 prot_P62113 [chloroplast] -> O2, oxygen [chloroplast] + 4 H+, proton [thylakoidLumen] + 2 Plastoquinol-9 [chloroplast]
   Genes: ATTanz_1_CG10430 and ATTanz_1_CG11150 and ATTanz_1_CG11260 and ATTanz_1_CG12230 and ATTanz_1_1G15490 and ATTanz_1_1G42390 and ATTanz_1_1G59910 and ATTanz_1_1G70640 and ATTanz_1_2G14190 and ATTanz_1_2G29960 and ATTanz_1_3G30260 and ATTanz_1_4G14150 and ATTanz_1_5G66040 and AtCg00070 and AtCg00080 and AtCg00220 and AtCg00270 and AtCg00300 and AtCg00550 and AtCg00560 and AtCg00570 and AtCg00580 and AtCg00690 and AtCg00700

388. photosystem II (PSII_h_EXP_1288), EC 1.10.3.9
   2 H2O, water [chloroplast] + 4 H+, proton [chloroplast] + 4 Photon [chloroplast] + 2 Plastoquinone-9 [chloroplast] + 0.00847227 prot_G00024 [chloroplast] + 0.00585607 prot_G00137 [chloroplast] + 0.00852701 prot_G00232 [chloroplast] + 0.0043989 prot_G00284 [chloroplast] + 0.00411388 prot_G00503 [chloroplast] + 0.00354605 prot_G00579 [chloroplast] + 0.00334461 prot_G00816 [chloroplast] + 0.00747528 prot_G01199 [chloroplast] + 0.0106338 prot_G01365 [chloroplast] + 0.0033811 prot_G01636 [chloroplast] + 0.0170967 prot_G01673 [chloroplast] + 0.0266649 prot_G01698 [chloroplast] + 0.0118793 prot_G01761 [chloroplast] + 0.0144323 prot_P56761 [chloroplast] + 0.00342562 prot_P56779 [chloroplast] + 0.00150243 prot_P56781 [chloroplast] + 0.0025454 prot_P56782 [chloroplast] + 0.00239724 prot_P56790 [chloroplast] + 0.00163125 prot_P60129 [chloroplast] + 0.00139477 prot_P61839 [chloroplast] + 0.00161446 prot_P62095 [chloroplast] + 0.00152104 prot_P62100 [chloroplast] + 0.00138054 prot_P62109 [chloroplast] + 0.00172321 prot_P62113 [chloroplast] -> O2, oxygen [chloroplast] + 4 H+, proton [thylakoidLumen] + 2 Plastoquinol-9 [chloroplast]
   Genes: ATTanz_1_CG10540 and ATTanz_1_CG11040 and ATTanz_1_CG11250 and ATTanz_1_CG12230 and ATTanz_1_1G15490 and ATTanz_1_1G42390 and ATTanz_1_1G59910 and ATTanz_1_1G70640 and ATTanz_1_2G14190 and ATTanz_1_2G29960 and ATTanz_1_3G30260 and ATTanz_1_4G14150 and ATTanz_1_5G66040 and AtCg00070 and AtCg00080 and AtCg00220 and AtCg00270 and AtCg00300 and AtCg00550 and AtCg00560 and AtCg00570 and AtCg00580 and AtCg00690 and AtCg00700

389. photosystem II (PSII_h_EXP_1289), EC 1.10.3.9
   2 H2O, water [chloroplast] + 4 H+, proton [chloroplast] + 4 Photon [chloroplast] + 2 Plastoquinone-9 [chloroplast] + 0.00847227 prot_G00024 [chloroplast] + 0.00585607 prot_G00137 [chloroplast] + 0.00852701 prot_G00232 [chloroplast] + 0.0043989 prot_G00284 [chloroplast] + 0.00411388 prot_G00503 [chloroplast] + 0.00354605 prot_G00579 [chloroplast] + 0.00334461 prot_G00816 [chloroplast] + 0.00747528 prot_G01199 [chloroplast] + 0.0106338 prot_G01365 [chloroplast] + 0.0170967 prot_G01601 [chloroplast] + 0.0033811 prot_G01664 [chloroplast] + 0.0266649 prot_G01698 [chloroplast] + 0.0118793 prot_G01761 [chloroplast] + 0.0144323 prot_P56761 [chloroplast] + 0.00342562 prot_P56779 [chloroplast] + 0.00150243 prot_P56781 [chloroplast] + 0.0025454 prot_P56782 [chloroplast] + 0.00239724 prot_P56790 [chloroplast] + 0.00163125 prot_P60129 [chloroplast] + 0.00139477 prot_P61839 [chloroplast] + 0.00161446 prot_P62095 [chloroplast] + 0.00152104 prot_P62100 [chloroplast] + 0.00138054 prot_P62109 [chloroplast] + 0.00172321 prot_P62113 [chloroplast] -> O2, oxygen [chloroplast] + 4 H+, proton [thylakoidLumen] + 2 Plastoquinol-9 [chloroplast]
   Genes: ATTanz_1_CG10540 and ATTanz_1_CG11030 and ATTanz_1_CG11260 and ATTanz_1_CG12230 and ATTanz_1_1G15490 and ATTanz_1_1G42390 and ATTanz_1_1G59910 and ATTanz_1_1G70640 and ATTanz_1_2G14190 and ATTanz_1_2G29960 and ATTanz_1_3G30260 and ATTanz_1_4G14150 and ATTanz_1_5G66040 and AtCg00070 and AtCg00080 and AtCg00220 and AtCg00270 and AtCg00300 and AtCg00550 and AtCg00560 and AtCg00570 and AtCg00580 and AtCg00690 and AtCg00700

390. photosystem II (PSII_h_EXP_129), EC 1.10.3.9
   2 H2O, water [chloroplast] + 4 H+, proton [chloroplast] + 4 Photon [chloroplast] + 2 Plastoquinone-9 [chloroplast] + 0.00847227 prot_G00024 [chloroplast] + 0.00585607 prot_G00137 [chloroplast] + 0.00852701 prot_G00232 [chloroplast] + 0.0043989 prot_G00284 [chloroplast] + 0.00411388 prot_G00503 [chloroplast] + 0.00354605 prot_G00579 [chloroplast] + 0.00334461 prot_G00816 [chloroplast] + 0.00721216 prot_G01079 [chloroplast] + 0.0106338 prot_G01365 [chloroplast] + 0.0170967 prot_G01639 [chloroplast] + 0.0033811 prot_G01664 [chloroplast] + 0.0266649 prot_G01696 [chloroplast] + 0.0118793 prot_G01761 [chloroplast] + 0.0144323 prot_P56761 [chloroplast] + 0.00342562 prot_P56779 [chloroplast] + 0.00150243 prot_P56781 [chloroplast] + 0.0025454 prot_P56782 [chloroplast] + 0.00239724 prot_P56790 [chloroplast] + 0.00163125 prot_P60129 [chloroplast] + 0.00139477 prot_P61839 [chloroplast] + 0.00161446 prot_P62095 [chloroplast] + 0.00152104 prot_P62100 [chloroplast] + 0.00138054 prot_P62109 [chloroplast] + 0.00172321 prot_P62113 [chloroplast] -> O2, oxygen [chloroplast] + 4 H+, proton [thylakoidLumen] + 2 Plastoquinol-9 [chloroplast]
   Genes: ATTanz_1_CG10590 and ATTanz_1_CG10930 and ATTanz_1_CG11260 and ATTanz_1_CG12230 and ATTanz_1_1G15490 and ATTanz_1_1G42390 and ATTanz_1_1G59910 and ATTanz_1_1G70640 and ATTanz_1_2G14190 and ATTanz_1_2G29960 and ATTanz_1_3G30260 and ATTanz_1_4G28350 and ATTanz_1_5G66040 and AtCg00070 and AtCg00080 and AtCg00220 and AtCg00270 and AtCg00300 and AtCg00550 and AtCg00560 and AtCg00570 and AtCg00580 and AtCg00690 and AtCg00700

391. photosystem II (PSII_h_EXP_1290), EC 1.10.3.9
   2 H2O, water [chloroplast] + 4 H+, proton [chloroplast] + 4 Photon [chloroplast] + 2 Plastoquinone-9 [chloroplast] + 0.00847227 prot_G00024 [chloroplast] + 0.00585607 prot_G00137 [chloroplast] + 0.00852701 prot_G00232 [chloroplast] + 0.0043989 prot_G00284 [chloroplast] + 0.00411388 prot_G00503 [chloroplast] + 0.00354605 prot_G00579 [chloroplast] + 0.00334461 prot_G00816 [chloroplast] + 0.00747528 prot_G01199 [chloroplast] + 0.0106338 prot_G01365 [chloroplast] + 0.0033811 prot_G01568 [chloroplast] + 0.0266649 prot_G01698 [chloroplast] + 0.0118793 prot_G01761 [chloroplast] + 0.0167511 prot_G01767 [chloroplast] + 0.0144323 prot_P56761 [chloroplast] + 0.00342562 prot_P56779 [chloroplast] + 0.00150243 prot_P56781 [chloroplast] + 0.0025454 prot_P56782 [chloroplast] + 0.00239724 prot_P56790 [chloroplast] + 0.00163125 prot_P60129 [chloroplast] + 0.00139477 prot_P61839 [chloroplast] + 0.00161446 prot_P62095 [chloroplast] + 0.00152104 prot_P62100 [chloroplast] + 0.00138054 prot_P62109 [chloroplast] + 0.00172321 prot_P62113 [chloroplast] -> O2, oxygen [chloroplast] + 4 H+, proton [thylakoidLumen] + 2 Plastoquinol-9 [chloroplast]
   Genes: ATTanz_1_CG10540 and ATTanz_1_CG10940 and ATTanz_1_CG11350 and ATTanz_1_CG12230 and ATTanz_1_1G15490 and ATTanz_1_1G42390 and ATTanz_1_1G59910 and ATTanz_1_1G70640 and ATTanz_1_2G14190 and ATTanz_1_2G29960 and ATTanz_1_3G30260 and ATTanz_1_4G14150 and ATTanz_1_5G66040 and AtCg00070 and AtCg00080 and AtCg00220 and AtCg00270 and AtCg00300 and AtCg00550 and AtCg00560 and AtCg00570 and AtCg00580 and AtCg00690 and AtCg00700

392. photosystem II (PSII_h_EXP_1291), EC 1.10.3.9
   2 H2O, water [chloroplast] + 4 H+, proton [chloroplast] + 4 Photon [chloroplast] + 2 Plastoquinone-9 [chloroplast] + 0.00847227 prot_G00024 [chloroplast] + 0.00585607 prot_G00137 [chloroplast] + 0.00852701 prot_G00232 [chloroplast] + 0.0043989 prot_G00284 [chloroplast] + 0.00411388 prot_G00503 [chloroplast] + 0.00354605 prot_G00579 [chloroplast] + 0.00334461 prot_G00816 [chloroplast] + 0.00747528 prot_G01199 [chloroplast] + 0.0106338 prot_G01365 [chloroplast] + 0.0170967 prot_G01639 [chloroplast] + 0.0266649 prot_G01698 [chloroplast] + 0.0118793 prot_G01761 [chloroplast] + 0.0033811 prot_G01765 [chloroplast] + 0.0144323 prot_P56761 [chloroplast] + 0.00342562 prot_P56779 [chloroplast] + 0.00150243 prot_P56781 [chloroplast] + 0.0025454 prot_P56782 [chloroplast] + 0.00239724 prot_P56790 [chloroplast] + 0.00163125 prot_P60129 [chloroplast] + 0.00139477 prot_P61839 [chloroplast] + 0.00161446 prot_P62095 [chloroplast] + 0.00152104 prot_P62100 [chloroplast] + 0.00138054 prot_P62109 [chloroplast] + 0.00172321 prot_P62113 [chloroplast] -> O2, oxygen [chloroplast] + 4 H+, proton [thylakoidLumen] + 2 Plastoquinol-9 [chloroplast]
   Genes: ATTanz_1_CG10540 and ATTanz_1_CG10930 and ATTanz_1_CG11360 and ATTanz_1_CG12230 and ATTanz_1_1G15490 and ATTanz_1_1G42390 and ATTanz_1_1G59910 and ATTanz_1_1G70640 and ATTanz_1_2G14190 and ATTanz_1_2G29960 and ATTanz_1_3G30260 and ATTanz_1_4G14150 and ATTanz_1_5G66040 and AtCg00070 and AtCg00080 and AtCg00220 and AtCg00270 and AtCg00300 and AtCg00550 and AtCg00560 and AtCg00570 and AtCg00580 and AtCg00690 and AtCg00700

393. photosystem II (PSII_h_EXP_1292), EC 1.10.3.9
   2 H2O, water [chloroplast] + 4 H+, proton [chloroplast] + 4 Photon [chloroplast] + 2 Plastoquinone-9 [chloroplast] + 0.00847227 prot_G00024 [chloroplast] + 0.00585607 prot_G00137 [chloroplast] + 0.00852701 prot_G00232 [chloroplast] + 0.0043989 prot_G00284 [chloroplast] + 0.00411388 prot_G00503 [chloroplast] + 0.00354605 prot_G00579 [chloroplast] + 0.00334461 prot_G00816 [chloroplast] + 0.00747528 prot_G01199 [chloroplast] + 0.0106338 prot_G01365 [chloroplast] + 0.0033811 prot_G01636 [chloroplast] + 0.0118793 prot_G01761 [chloroplast] + 0.0167511 prot_G01767 [chloroplast] + 0.014829 prot_G01779 [chloroplast] + 0.0144323 prot_P56761 [chloroplast] + 0.00342562 prot_P56779 [chloroplast] + 0.00150243 prot_P56781 [chloroplast] + 0.0025454 prot_P56782 [chloroplast] + 0.00239724 prot_P56790 [chloroplast] + 0.00163125 prot_P60129 [chloroplast] + 0.00139477 prot_P61839 [chloroplast] + 0.00161446 prot_P62095 [chloroplast] + 0.00152104 prot_P62100 [chloroplast] + 0.00138054 prot_P62109 [chloroplast] + 0.00172321 prot_P62113 [chloroplast] -> O2, oxygen [chloroplast] + 4 H+, proton [thylakoidLumen] + 2 Plastoquinol-9 [chloroplast]
   Genes: ATTanz_1_CG10430 and ATTanz_1_CG11040 and ATTanz_1_CG11350 and ATTanz_1_CG12230 and ATTanz_1_1G15490 and ATTanz_1_1G42390 and ATTanz_1_1G59910 and ATTanz_1_1G70640 and ATTanz_1_2G14190 and ATTanz_1_2G29960 and ATTanz_1_3G30260 and ATTanz_1_4G14150 and ATTanz_1_5G66040 and AtCg00070 and AtCg00080 and AtCg00220 and AtCg00270 and AtCg00300 and AtCg00550 and AtCg00560 and AtCg00570 and AtCg00580 and AtCg00690 and AtCg00700

394. photosystem II (PSII_h_EXP_1293), EC 1.10.3.9
   2 H2O, water [chloroplast] + 4 H+, proton [chloroplast] + 4 Photon [chloroplast] + 2 Plastoquinone-9 [chloroplast] + 0.00847227 prot_G00024 [chloroplast] + 0.00585607 prot_G00137 [chloroplast] + 0.00852701 prot_G00232 [chloroplast] + 0.0043989 prot_G00284 [chloroplast] + 0.00411388 prot_G00503 [chloroplast] + 0.00354605 prot_G00579 [chloroplast] + 0.00334461 prot_G00816 [chloroplast] + 0.00747528 prot_G01199 [chloroplast] + 0.0106338 prot_G01365 [chloroplast] + 0.0170967 prot_G01601 [chloroplast] + 0.0118793 prot_G01761 [chloroplast] + 0.0033811 prot_G01765 [chloroplast] + 0.014829 prot_G01779 [chloroplast] + 0.0144323 prot_P56761 [chloroplast] + 0.00342562 prot_P56779 [chloroplast] + 0.00150243 prot_P56781 [chloroplast] + 0.0025454 prot_P56782 [chloroplast] + 0.00239724 prot_P56790 [chloroplast] + 0.00163125 prot_P60129 [chloroplast] + 0.00139477 prot_P61839 [chloroplast] + 0.00161446 prot_P62095 [chloroplast] + 0.00152104 prot_P62100 [chloroplast] + 0.00138054 prot_P62109 [chloroplast] + 0.00172321 prot_P62113 [chloroplast] -> O2, oxygen [chloroplast] + 4 H+, proton [thylakoidLumen] + 2 Plastoquinol-9 [chloroplast]
   Genes: ATTanz_1_CG10430 and ATTanz_1_CG11030 and ATTanz_1_CG11360 and ATTanz_1_CG12230 and ATTanz_1_1G15490 and ATTanz_1_1G42390 and ATTanz_1_1G59910 and ATTanz_1_1G70640 and ATTanz_1_2G14190 and ATTanz_1_2G29960 and ATTanz_1_3G30260 and ATTanz_1_4G14150 and ATTanz_1_5G66040 and AtCg00070 and AtCg00080 and AtCg00220 and AtCg00270 and AtCg00300 and AtCg00550 and AtCg00560 and AtCg00570 and AtCg00580 and AtCg00690 and AtCg00700

395. photosystem II (PSII_h_EXP_1294), EC 1.10.3.9
   2 H2O, water [chloroplast] + 4 H+, proton [chloroplast] + 4 Photon [chloroplast] + 2 Plastoquinone-9 [chloroplast] + 0.00847227 prot_G00024 [chloroplast] + 0.00585607 prot_G00137 [chloroplast] + 0.00852701 prot_G00232 [chloroplast] + 0.0043989 prot_G00284 [chloroplast] + 0.00411388 prot_G00503 [chloroplast] + 0.00354605 prot_G00579 [chloroplast] + 0.00334461 prot_G00816 [chloroplast] + 0.00747528 prot_G01199 [chloroplast] + 0.0106338 prot_G01365 [chloroplast] + 0.0033811 prot_G01568 [chloroplast] + 0.0170967 prot_G01731 [chloroplast] + 0.0118793 prot_G01761 [chloroplast] + 0.014829 prot_G01779 [chloroplast] + 0.0144323 prot_P56761 [chloroplast] + 0.00342562 prot_P56779 [chloroplast] + 0.00150243 prot_P56781 [chloroplast] + 0.0025454 prot_P56782 [chloroplast] + 0.00239724 prot_P56790 [chloroplast] + 0.00163125 prot_P60129 [chloroplast] + 0.00139477 prot_P61839 [chloroplast] + 0.00161446 prot_P62095 [chloroplast] + 0.00152104 prot_P62100 [chloroplast] + 0.00138054 prot_P62109 [chloroplast] + 0.00172321 prot_P62113 [chloroplast] -> O2, oxygen [chloroplast] + 4 H+, proton [thylakoidLumen] + 2 Plastoquinol-9 [chloroplast]
   Genes: ATTanz_1_CG10430 and ATTanz_1_CG10940 and ATTanz_1_CG11450 and ATTanz_1_CG12230 and ATTanz_1_1G15490 and ATTanz_1_1G42390 and ATTanz_1_1G59910 and ATTanz_1_1G70640 and ATTanz_1_2G14190 and ATTanz_1_2G29960 and ATTanz_1_3G30260 and ATTanz_1_4G14150 and ATTanz_1_5G66040 and AtCg00070 and AtCg00080 and AtCg00220 and AtCg00270 and AtCg00300 and AtCg00550 and AtCg00560 and AtCg00570 and AtCg00580 and AtCg00690 and AtCg00700

396. photosystem II (PSII_h_EXP_1295), EC 1.10.3.9
   2 H2O, water [chloroplast] + 4 H+, proton [chloroplast] + 4 Photon [chloroplast] + 2 Plastoquinone-9 [chloroplast] + 0.00847227 prot_G00024 [chloroplast] + 0.00585607 prot_G00137 [chloroplast] + 0.00852701 prot_G00232 [chloroplast] + 0.0043989 prot_G00284 [chloroplast] + 0.00411388 prot_G00503 [chloroplast] + 0.00354605 prot_G00579 [chloroplast] + 0.00334461 prot_G00816 [chloroplast] + 0.00747528 prot_G01199 [chloroplast] + 0.0106338 prot_G01365 [chloroplast] + 0.0170967 prot_G01639 [chloroplast] + 0.0033811 prot_G01722 [chloroplast] + 0.0118793 prot_G01761 [chloroplast] + 0.014829 prot_G01779 [chloroplast] + 0.0144323 prot_P56761 [chloroplast] + 0.00342562 prot_P56779 [chloroplast] + 0.00150243 prot_P56781 [chloroplast] + 0.0025454 prot_P56782 [chloroplast] + 0.00239724 prot_P56790 [chloroplast] + 0.00163125 prot_P60129 [chloroplast] + 0.00139477 prot_P61839 [chloroplast] + 0.00161446 prot_P62095 [chloroplast] + 0.00152104 prot_P62100 [chloroplast] + 0.00138054 prot_P62109 [chloroplast] + 0.00172321 prot_P62113 [chloroplast] -> O2, oxygen [chloroplast] + 4 H+, proton [thylakoidLumen] + 2 Plastoquinol-9 [chloroplast]
   Genes: ATTanz_1_CG10430 and ATTanz_1_CG10930 and ATTanz_1_CG11460 and ATTanz_1_CG12230 and ATTanz_1_1G15490 and ATTanz_1_1G42390 and ATTanz_1_1G59910 and ATTanz_1_1G70640 and ATTanz_1_2G14190 and ATTanz_1_2G29960 and ATTanz_1_3G30260 and ATTanz_1_4G14150 and ATTanz_1_5G66040 and AtCg00070 and AtCg00080 and AtCg00220 and AtCg00270 and AtCg00300 and AtCg00550 and AtCg00560 and AtCg00570 and AtCg00580 and AtCg00690 and AtCg00700

397. photosystem II (PSII_h_EXP_1296), EC 1.10.3.9
   2 H2O, water [chloroplast] + 4 H+, proton [chloroplast] + 4 Photon [chloroplast] + 2 Plastoquinone-9 [chloroplast] + 0.00847227 prot_G00024 [chloroplast] + 0.00585607 prot_G00137 [chloroplast] + 0.00852701 prot_G00232 [chloroplast] + 0.0043989 prot_G00284 [chloroplast] + 0.00411388 prot_G00503 [chloroplast] + 0.00354605 prot_G00579 [chloroplast] + 0.00334461 prot_G00816 [chloroplast] + 0.00747528 prot_G01199 [chloroplast] + 0.0106338 prot_G01365 [chloroplast] + 0.0266649 prot_G01619 [chloroplast] + 0.0170967 prot_G01717 [chloroplast] + 0.0033811 prot_G01740 [chloroplast] + 0.0118793 prot_G01761 [chloroplast] + 0.0144323 prot_P56761 [chloroplast] + 0.00342562 prot_P56779 [chloroplast] + 0.00150243 prot_P56781 [chloroplast] + 0.0025454 prot_P56782 [chloroplast] + 0.00239724 prot_P56790 [chloroplast] + 0.00163125 prot_P60129 [chloroplast] + 0.00139477 prot_P61839 [chloroplast] + 0.00161446 prot_P62095 [chloroplast] + 0.00152104 prot_P62100 [chloroplast] + 0.00138054 prot_P62109 [chloroplast] + 0.00172321 prot_P62113 [chloroplast] -> O2, oxygen [chloroplast] + 4 H+, proton [thylakoidLumen] + 2 Plastoquinol-9 [chloroplast]
   Genes: ATTanz_1_CG10500 and ATTanz_1_CG11150 and ATTanz_1_CG11160 and ATTanz_1_CG12230 and ATTanz_1_1G15490 and ATTanz_1_1G42390 and ATTanz_1_1G59910 and ATTanz_1_1G70640 and ATTanz_1_2G14190 and ATTanz_1_2G29960 and ATTanz_1_3G30260 and ATTanz_1_4G14150 and ATTanz_1_5G66040 and AtCg00070 and AtCg00080 and AtCg00220 and AtCg00270 and AtCg00300 and AtCg00550 and AtCg00560 and AtCg00570 and AtCg00580 and AtCg00690 and AtCg00700

398. photosystem II (PSII_h_EXP_1297), EC 1.10.3.9
   2 H2O, water [chloroplast] + 4 H+, proton [chloroplast] + 4 Photon [chloroplast] + 2 Plastoquinone-9 [chloroplast] + 0.00847227 prot_G00024 [chloroplast] + 0.00585607 prot_G00137 [chloroplast] + 0.00852701 prot_G00232 [chloroplast] + 0.0043989 prot_G00284 [chloroplast] + 0.00411388 prot_G00503 [chloroplast] + 0.00354605 prot_G00579 [chloroplast] + 0.00334461 prot_G00816 [chloroplast] + 0.00747528 prot_G01199 [chloroplast] + 0.0106338 prot_G01365 [chloroplast] + 0.0162694 prot_G01576 [chloroplast] + 0.0266649 prot_G01619 [chloroplast] + 0.0033811 prot_G01684 [chloroplast] + 0.0118793 prot_G01761 [chloroplast] + 0.0144323 prot_P56761 [chloroplast] + 0.00342562 prot_P56779 [chloroplast] + 0.00150243 prot_P56781 [chloroplast] + 0.0025454 prot_P56782 [chloroplast] + 0.00239724 prot_P56790 [chloroplast] + 0.00163125 prot_P60129 [chloroplast] + 0.00139477 prot_P61839 [chloroplast] + 0.00161446 prot_P62095 [chloroplast] + 0.00152104 prot_P62100 [chloroplast] + 0.00138054 prot_P62109 [chloroplast] + 0.00172321 prot_P62113 [chloroplast] -> O2, oxygen [chloroplast] + 4 H+, proton [thylakoidLumen] + 2 Plastoquinol-9 [chloroplast]
   Genes: ATTanz_1_CG10500 and ATTanz_1_CG10730 and ATTanz_1_CG11570 and ATTanz_1_CG12230 and ATTanz_1_1G15490 and ATTanz_1_1G42390 and ATTanz_1_1G59910 and ATTanz_1_1G70640 and ATTanz_1_2G14190 and ATTanz_1_2G29960 and ATTanz_1_3G30260 and ATTanz_1_4G14150 and ATTanz_1_5G66040 and AtCg00070 and AtCg00080 and AtCg00220 and AtCg00270 and AtCg00300 and AtCg00550 and AtCg00560 and AtCg00570 and AtCg00580 and AtCg00690 and AtCg00700

399. photosystem II (PSII_h_EXP_1298), EC 1.10.3.9
   2 H2O, water [chloroplast] + 4 H+, proton [chloroplast] + 4 Photon [chloroplast] + 2 Plastoquinone-9 [chloroplast] + 0.00847227 prot_G00024 [chloroplast] + 0.00585607 prot_G00137 [chloroplast] + 0.00852701 prot_G00232 [chloroplast] + 0.0043989 prot_G00284 [chloroplast] + 0.00411388 prot_G00503 [chloroplast] + 0.00354605 prot_G00579 [chloroplast] + 0.00334461 prot_G00816 [chloroplast] + 0.00747528 prot_G01199 [chloroplast] + 0.0106338 prot_G01365 [chloroplast] + 0.0266649 prot_G01619 [chloroplast] + 0.0033811 prot_G01636 [chloroplast] + 0.0170967 prot_G01673 [chloroplast] + 0.0118793 prot_G01761 [chloroplast] + 0.0144323 prot_P56761 [chloroplast] + 0.00342562 prot_P56779 [chloroplast] + 0.00150243 prot_P56781 [chloroplast] + 0.0025454 prot_P56782 [chloroplast] + 0.00239724 prot_P56790 [chloroplast] + 0.00163125 prot_P60129 [chloroplast] + 0.00139477 prot_P61839 [chloroplast] + 0.00161446 prot_P62095 [chloroplast] + 0.00152104 prot_P62100 [chloroplast] + 0.00138054 prot_P62109 [chloroplast] + 0.00172321 prot_P62113 [chloroplast] -> O2, oxygen [chloroplast] + 4 H+, proton [thylakoidLumen] + 2 Plastoquinol-9 [chloroplast]
   Genes: ATTanz_1_CG10500 and ATTanz_1_CG11040 and ATTanz_1_CG11250 and ATTanz_1_CG12230 and ATTanz_1_1G15490 and ATTanz_1_1G42390 and ATTanz_1_1G59910 and ATTanz_1_1G70640 and ATTanz_1_2G14190 and ATTanz_1_2G29960 and ATTanz_1_3G30260 and ATTanz_1_4G14150 and ATTanz_1_5G66040 and AtCg00070 and AtCg00080 and AtCg00220 and AtCg00270 and AtCg00300 and AtCg00550 and AtCg00560 and AtCg00570 and AtCg00580 and AtCg00690 and AtCg00700

400. photosystem II (PSII_h_EXP_1299), EC 1.10.3.9
   2 H2O, water [chloroplast] + 4 H+, proton [chloroplast] + 4 Photon [chloroplast] + 2 Plastoquinone-9 [chloroplast] + 0.00847227 prot_G00024 [chloroplast] + 0.00585607 prot_G00137 [chloroplast] + 0.00852701 prot_G00232 [chloroplast] + 0.0043989 prot_G00284 [chloroplast] + 0.00411388 prot_G00503 [chloroplast] + 0.00354605 prot_G00579 [chloroplast] + 0.00334461 prot_G00816 [chloroplast] + 0.00747528 prot_G01199 [chloroplast] + 0.0106338 prot_G01365 [chloroplast] + 0.0170967 prot_G01601 [chloroplast] + 0.0266649 prot_G01619 [chloroplast] + 0.0033811 prot_G01664 [chloroplast] + 0.0118793 prot_G01761 [chloroplast] + 0.0144323 prot_P56761 [chloroplast] + 0.00342562 prot_P56779 [chloroplast] + 0.00150243 prot_P56781 [chloroplast] + 0.0025454 prot_P56782 [chloroplast] + 0.00239724 prot_P56790 [chloroplast] + 0.00163125 prot_P60129 [chloroplast] + 0.00139477 prot_P61839 [chloroplast] + 0.00161446 prot_P62095 [chloroplast] + 0.00152104 prot_P62100 [chloroplast] + 0.00138054 prot_P62109 [chloroplast] + 0.00172321 prot_P62113 [chloroplast] -> O2, oxygen [chloroplast] + 4 H+, proton [thylakoidLumen] + 2 Plastoquinol-9 [chloroplast]
   Genes: ATTanz_1_CG10500 and ATTanz_1_CG11030 and ATTanz_1_CG11260 and ATTanz_1_CG12230 and ATTanz_1_1G15490 and ATTanz_1_1G42390 and ATTanz_1_1G59910 and ATTanz_1_1G70640 and ATTanz_1_2G14190 and ATTanz_1_2G29960 and ATTanz_1_3G30260 and ATTanz_1_4G14150 and ATTanz_1_5G66040 and AtCg00070 and AtCg00080 and AtCg00220 and AtCg00270 and AtCg00300 and AtCg00550 and AtCg00560 and AtCg00570 and AtCg00580 and AtCg00690 and AtCg00700

401. photosystem II (PSII_h_EXP_13), EC 1.10.3.9
   2 H2O, water [chloroplast] + 4 H+, proton [chloroplast] + 4 Photon [chloroplast] + 2 Plastoquinone-9 [chloroplast] + 0.00847227 prot_G00024 [chloroplast] + 0.00585607 prot_G00137 [chloroplast] + 0.00852701 prot_G00232 [chloroplast] + 0.0043989 prot_G00284 [chloroplast] + 0.00411388 prot_G00503 [chloroplast] + 0.00354605 prot_G00579 [chloroplast] + 0.00334461 prot_G00816 [chloroplast] + 0.00721216 prot_G01079 [chloroplast] + 0.0106338 prot_G01365 [chloroplast] + 0.0170967 prot_G01673 [chloroplast] + 0.0033811 prot_G01684 [chloroplast] + 0.0266649 prot_G01698 [chloroplast] + 0.0118793 prot_G01761 [chloroplast] + 0.0144323 prot_P56761 [chloroplast] + 0.00342562 prot_P56779 [chloroplast] + 0.00150243 prot_P56781 [chloroplast] + 0.0025454 prot_P56782 [chloroplast] + 0.00239724 prot_P56790 [chloroplast] + 0.00163125 prot_P60129 [chloroplast] + 0.00139477 prot_P61839 [chloroplast] + 0.00161446 prot_P62095 [chloroplast] + 0.00152104 prot_P62100 [chloroplast] + 0.00138054 prot_P62109 [chloroplast] + 0.00172321 prot_P62113 [chloroplast] -> O2, oxygen [chloroplast] + 4 H+, proton [thylakoidLumen] + 2 Plastoquinol-9 [chloroplast]
   Genes: ATTanz_1_CG10540 and ATTanz_1_CG11250 and ATTanz_1_CG11570 and ATTanz_1_CG12230 and ATTanz_1_1G15490 and ATTanz_1_1G42390 and ATTanz_1_1G59910 and ATTanz_1_1G70640 and ATTanz_1_2G14190 and ATTanz_1_2G29960 and ATTanz_1_3G30260 and ATTanz_1_4G28350 and ATTanz_1_5G66040 and AtCg00070 and AtCg00080 and AtCg00220 and AtCg00270 and AtCg00300 and AtCg00550 and AtCg00560 and AtCg00570 and AtCg00580 and AtCg00690 and AtCg00700